NAD metabolism in Pseudomonas fluorescens Q2 87
Subsystem of AGORA2 Pseudomonas fluorescens Q2 87, a genome-scale metabolic model of Pseudomonas fluorescens Q2 87, version 2.01. It holds 17 reactions and 20 genes.
Reactions are grouped by the subsystem they have in other AGORA2 strains.

1. L-aspartate oxidase, EC 1.4.3.16
   L-aspartate + H2O + O2 → Hydrogen peroxide + Ammonium + Oxaloacetate  (cytoplasm)
   Genes: PFLQ2_RS07745

2. L-aspartate oxidase, EC 1.4.3.16
   L-aspartate + Fumarate → H+ + Iminoaspartate + Succinate  (cytoplasm)

3. quinolinate synthase, EC 4.1.99.-
   Dihydroxyacetone phosphate + Iminoaspartate → 2 H2O + phosphate + quinolinate(2-)  (cytoplasm)
   Genes: 1038922.3.4390.peg

4. Nicotinate-Nucleotide Diphosphorylase (Carboxylating), EC 2.4.2.19
   2 H+ + 5-Phospho-alpha-D-ribose 1-diphosphate + quinolinate(2-) → CO2 + Nicotinate D-ribonucleotide + Diphosphate  (cytoplasm)
   Genes: 1038922.3.4800.peg

5. Nicotinate-Nucleotide Adenylyltransferase, EC 2.7.7.1, 2.7.7.18
   ATP + H+ + Nicotinate D-ribonucleotide → Deamino-NAD+ + Diphosphate  (cytoplasm)
   Genes: 1038922.3.5541_4.peg or 1038922.3.685_4.peg

6. NAD synthase (nh3), EC 6.3.1.5, 6.3.5.1
   ATP + Deamino-NAD+ + Ammonium → AMP + H+ + NAD+ + Diphosphate  (cytoplasm)
   Genes: 1038922.3.405.peg or 1038922.3.5545.peg

7. Nicotinate-nucleotide dimethylbenzimidazole phosphoribosyltransferase, EC 2.4.2.21
   5,6-Dimethylbenzimidazole + Nicotinate D-ribonucleotide → N1-(5-Phospho-alpha-D-ribosyl)-5,6-dimethylbenzimidazole + H+ + Nicotinate  (cytoplasm)
   Genes: PFLQ2_RS21045

8. NAPRTase, EC 2.4.2.11
   H+ + Nicotinate + 5-Phospho-alpha-D-ribose 1-diphosphate → Nicotinate D-ribonucleotide + Diphosphate  (cytoplasm)
   Genes: PFLQ2_RS00130 or PFLQ2_RS02865

9. Nicotinate D-Ribonucleotide Phosphohydrolase, EC 3.1.3.-, 3.1.3.5
   H2O + Nicotinate D-ribonucleotide → Nicotinate D-ribonucleoside + phosphate  (cytoplasm)
   Genes: PFLQ2_RS09125

10. nucleotide phosphatase, EC 2.4.2.1
   H+ + Nicotinate + alpha-D-Ribose 1-phosphate ⇌ Nicotinate D-ribonucleoside + phosphate  (cytoplasm)
   Genes: PFLQ2_RS25680

11. L-aspartate oxidase, EC 1.4.3.16
   L-aspartate + O2 → Hydrogen peroxide + H+ + Iminoaspartate  (cytoplasm)
   Genes: 1038922.3.1424.peg

12. NAD Kinase, EC 2.7.1.23
   ATP + NAD+ → ADP + H+ + NADP+  (cytoplasm)
   Genes: PFLQ2_RS16855

13. NAD kinase (dTTP), EC 2.7.1.23
   dTTP + NAD+ → dTDP + H+ + NADP+  (cytoplasm)
   Genes: PFLQ2_RS16855

14. NMN phosphatase, EC 3.1.3.2
   ADP + H+ + NMN → ATP + N-Ribosylnicotinamide  (cytoplasm)
   Genes: PFLQ2_RS15435

15. Purine-Nucleoside Phosphorylase, EC 2.4.2.-, 2.4.2.1
   phosphate + N-Ribosylnicotinamide ⇌ H+ + Nicotinamide + alpha-D-Ribose 1-phosphate  (cytoplasm)
   Genes: PFLQ2_RS25680

16. nicotinamidase, EC 3.5.1.19
   H2O + Nicotinamide → Nicotinate + Ammonium  (cytoplasm)
   Genes: PFLQ2_RS00125

17. NAD(P) transhydrogenase (B-specific), EC 1.6.1.1
   NAD+ + NADPH ⇌ NADH + NADP+  (cytoplasm)
   Genes: PFLQ2_RS10045 or PFLQ2_RS00640 or PFLQ2_RS00645 or PFLQ2_RS00635

Genes: PFLQ2_RS07745, 1038922.3.1424.peg, PFLQ2_RS16855, 1038922.3.405.peg, 1038922.3.5545.peg, PFLQ2_RS00130, PFLQ2_RS02865, PFLQ2_RS15435, PFLQ2_RS00125, 1038922.3.5541_4.peg, 1038922.3.685_4.peg, PFLQ2_RS21045, 1038922.3.4800.peg, PFLQ2_RS25680, PFLQ2_RS09125, 1038922.3.4390.peg, PFLQ2_RS10045, PFLQ2_RS00640, PFLQ2_RS00645, PFLQ2_RS00635